iCTH775 (maranasgroup/iCTH669): Arginine and proline metabolism
Organism: an organism or community that the file does not name
23 reactions and 26 genes.
The model file names no subsystems; reactions are grouped by the subsystem or pathway that their identifiers have in BiGG, VMH, KEGG or MetaCyc, so a group may be only a fragment of its pathway.

1. Acetylornithine transaminase, EC 2.6.1.11
   N Acetylornithine c + 2 Oxoglutarate c <-> 2 Acetamido 5 oxopentanoate c + L Glutamate c  (cytosol)
   Genes: GenBank_acetylornithine_and_succinylornithine_aminotransferase_1866

2. N-acetyl-g-glutamyl-phosphate reductase, EC 1.2.1.38
   2 Acetamido 5 oxopentanoate c + NADP_c + Phosphate_c <-> n acetylglutamyl phosphate c + H plus c + NADPH_c  (cytosol)
   Genes: CLO1313_RS12975_CDS_1

3. Proline oxidase  NAD, EC 1.5.1.2
   1 Pyrroline 5 carboxylate c + 2 H plus c + NADH_c -> NAD_c + L Proline c  (cytosol)
   Genes: CLO1313_RS07825_CDS_1

4. N4 AcetylaminobutanalNAD oxidoreductase, EC 1.2.1.3
   H2O_c + N4 Acetylaminobutanal c + NAD_c <-> 4 Acetamidobutanoate c + 2 H plus c + NADH_c  (cytosol)
   Genes: GenBank_Aldehyde_Dehydrogenase

5. Pyrroline-5-carboxylate reductase, EC 1.5.1.2
   1 Pyrroline 5 carboxylate c + 2 H plus c + NADPH_c -> NADP_c + L Proline c  (cytosol)
   Genes: CLO1313_RS07825_CDS_1

6. Ornithine carbamoyltransferase, EC 2.1.3.3
   Carbamoylphosphate_c + Ornithine_c <-> Citrulline_c + H plus c + Phosphate_c  (cytosol)
   Genes: CLO1313_RS13005_CDS_1

7. Argininosuccinate synthase, EC 6.3.4.5
   L Aspartate c + ATP_c + Citrulline_c <-> AMP_c + L Argininosuccinate c + H plus c + PPi_c  (cytosol)
   Genes: CLO1313_RS10405_CDS_1

8. Argininosuccinate lyase, EC 4.3.2.1
   L Argininosuccinate c <-> L Arginine c + Fumarate_c  (cytosol)
   Genes: CLO1313_RS10410_CDS_1

9. Glutamate-5-semialdehyde dehydrogenase, EC 1.2.1.41
   L Glutamyl 5 phosphate c + H plus c + NADPH_c -> L Glutamate5 semialdehyde c + NADP_c + Phosphate_c  (cytosol)
   Genes: CLO1313_RS09950_CDS_1

10. L-glutamate 5-semialdehyde dehydratase (spontaneous)
   L Glutamate5 semialdehyde c <-> 1 Pyrroline 5 carboxylate c + H2O_c + H plus c  (cytosol)

11. Carbamoyl-phosphate synthase (glutamine-hydrolysing), EC 6.3.5.5
   2 ATP_c + CO2_c + L Glutamine c + 2 H2O_c -> 2 ADP_c + Carbamoylphosphate_c + L Glutamate c + 3 H plus c + Phosphate_c  (cytosol)
   Genes: CLO1313_RS13000_CDS_1 or CLO1313_RS12995_CDS_1 or CLO1313_RS06440_CDS_1 or CLO1313_RS06435_CDS_1

12. Glutamate 5-kinase, EC 2.7.2.11
   ATP_c + L Glutamate c -> ADP_c + L Glutamyl 5 phosphate c  (cytosol)
   Genes: CLO1313_RS12350_CDS_1

13. N-acetylglutamate synthase, EC 2.3.1.1
   Acetyl CoA c + L Glutamate c -> N Acetyl L glutamate c + CoA_c + H plus c  (cytosol)
   Genes: CLO1313_RS10900_CDS_1

14. Acetylglutamate kinase, EC 2.7.2.8
   N Acetyl L glutamate c + ATP_c -> n acetylglutamyl phosphate c + ADP_c  (cytosol)
   Genes: CLO1313_RS12980_CDS_1

15. Adenosylmethionine decarboxylase, EC 4.1.1.50
   S Adenosyl L methionine c + H plus c -> S Adenosylmethioninamine c + CO2_c  (cytosol)
   Genes: CLO1313_RS07620_CDS_1

16. Spermidine synthase, EC 2.5.1.16
   S Adenosylmethioninamine c + Putrescine_c -> 5 Methylthioadenosine c + H plus c + Spermidine_c  (cytosol)
   Genes: CLO1313_RS07720_CDS_1

17. 5  methylthioadenosine phosphorylase, EC 2.4.2.28
   5 Methylthioadenosine c + Phosphate_c <-> methylthioribose 1 phosphate c + Adenine_c  (cytosol)
   Genes: CLO1313_RS08105_CDS_1

18. 5-methylthioribose-1-phosphate isomerase, EC 5.3.1.23
   methylthioribose 1 phosphate c <-> methylthioribulose 1 phosphate c  (cytosol)
   Genes: CLO1313_RS08110_CDS_1

19. Ornithine Decarboxylase, EC 4.1.1.17
   H plus c + Ornithine_c -> CO2_c + Putrescine_c  (cytosol)
   Genes: GenBank_Orn/Lys/Arg_decarboxylase_major_region_1918 or GenBank_Orn/Lys/Arg_decarboxylase_major_region_2108

20. Aminopropylcadaverine synthase, EC 2.5.1.16
   Cadaverine_c + S Adenosylmethioninamine c -> 5 Methylthioadenosine c + H plus c + N-3-aminopropyl-1,5-diaminopentane  (cytosol)
   Genes: CLO1313_RS07720_CDS_1

21. L erythro 4 Hydroxyglutamate2 oxoglutarate aminotransferase, EC 2.6.1.1, 2.6.1.23
   4 Hydroxy L glutamate c + 2 Oxoglutarate c <-> 4 Hydroxy 2 oxoglutarate c + L Glutamate c  (cytosol)
   Genes: GenBank_aminotransferase_class_I_and_II_0580 or GenBank_aminotransferase_class_I_and_II_0755

22. D-4-Hydroxy-2-oxoglutarate glyoxylate-lyase, EC 4.1.1.3, 4.1.2.14, 4.1.3.16
   4 Hydroxy 2 oxoglutarate c <-> Glyoxalate_c + Pyruvate_c  (cytosol)
   Genes: CLO1313_RS07685_CDS_1 or CLO1313_RS08660_CDS_1

23. Agmatinase, EC 3.5.3.11
   Agmatine_c + H2O_c -> Putrescine_c + Urea_c  (cytosol)
   Genes: CLO1313_RS07715_CDS_1

Genes: CLO1313_RS12350_CDS_1, CLO1313_RS10900_CDS_1, CLO1313_RS07685_CDS_1, CLO1313_RS08660_CDS_1, CLO1313_RS13000_CDS_1, CLO1313_RS12995_CDS_1, CLO1313_RS06440_CDS_1, CLO1313_RS06435_CDS_1, CLO1313_RS10410_CDS_1, CLO1313_RS07715_CDS_1, CLO1313_RS07825_CDS_1, CLO1313_RS13005_CDS_1, CLO1313_RS08105_CDS_1, CLO1313_RS07720_CDS_1, CLO1313_RS10405_CDS_1, GenBank_acetylornithine_and_succinylornithine_aminotransferase_1866, CLO1313_RS12980_CDS_1, CLO1313_RS09950_CDS_1, CLO1313_RS12975_CDS_1, CLO1313_RS08110_CDS_1, GenBank_Aldehyde_Dehydrogenase, GenBank_aminotransferase_class_I_and_II_0580, GenBank_aminotransferase_class_I_and_II_0755, CLO1313_RS07620_CDS_1, GenBank_Orn/Lys/Arg_decarboxylase_major_region_1918, GenBank_Orn/Lys/Arg_decarboxylase_major_region_2108